One subsystem of . (ModelSEED/MicrobiomeNotebooks), a genome-scale metabolic model of Parabacteroides merdae ATCC 43184: 8 reactions and 7 genes.
The model file names no subsystems; reactions are grouped by the subsystem or pathway that their identifiers have in BiGG, VMH, KEGG or MetaCyc, so a group may be only a fragment of its pathway.

1. ATP:4-amino-5-hydroxymethyl-2-methylpyrimidine 5-phosphotransferase, EC 2.7.1.49
   ATP + Toxopyrimidine -> ADP + H+ + 4-Amino-5-phosphomethyl-2-methylpyrimidine  (cytosol)
   Genes: JJMMAK_04980

2. ATP:4-amino-2-methyl-5-phosphomethylpyrimidine phosphotransferase, EC 2.7.4.7
   ATP + H+ + 4-Amino-5-phosphomethyl-2-methylpyrimidine -> ADP + 4-Amino-2-methyl-5-diphosphomethylpyrimidine  (cytosol)
   Genes: JJMMAK_04980

3. 2-methyl-4-amino-5-hydroxymethylpyrimidine-diphosphate:4-methyl-5-(2-phosphoethyl)-thiazole 2-methyl-4-aminopyridine-5-methenyltransferase, EC 2.5.1.3
   4-Methyl-5--2-phosphoethyl-thiazole + 4-Amino-2-methyl-5-diphosphomethylpyrimidine -> PPi + Thiamine phosphate  (cytosol)
   Genes: JJMMAK_04970 or JJMMAK_04975

4. ATP:thiamin-phosphate phosphotransferase, EC 2.7.4.16
   ATP + H+ + Thiamine phosphate -> ADP + TPP  (cytosol)
   Genes: JJMMAK_11210

5. thiamine-phosphate diphosphorylase, EC 2.5.1.3
   2 H+ + 4-Amino-2-methyl-5-diphosphomethylpyrimidine + 2-(2-Carboxy-4-methylthiazol-5-yl)ethyl phosphate -> CO2 + PPi + Thiamine phosphate  (cytosol)
   Genes: JJMMAK_04970 or JJMMAK_04975

6. ATP:thiamine diphosphotransferase, EC 2.7.6.2
   ATP + Thiamin -> AMP + TPP + H+  (cytosol)
   Genes: JJMMAK_17420 or JJMMAK_17420

7. 1-Deoxy-D-xylulose-5-phosphate pyruvate-lyase (carboxylating), EC 2.2.1.7
   Pyruvate + H+ + Glyceraldehyde3-phosphate -> CO2 + 1-deoxy-D-xylulose5-phosphate  (cytosol)
   Genes: JJMMAK_11245

8. thiC (gene name), EC 4.1.99.17
   S-Adenosyl-L-methionine + AIR -> Formate + L-Methionine + H+ + CO + 4-Amino-5-phosphomethyl-2-methylpyrimidine + 5'-Deoxyadenosine  (cytosol)
   Genes: JJMMAK_04965

Subsystem: Thiamine metabolism